Pathway: Viral life cycle - HIV-1 - Streptomyces sp. MOE7
KEGG pathway stro03250
Organism: Streptomyces sp. MOE7 (Prokaryotes > Bacteria > Actinomycetota > Streptomyces)
Projected from a reference pathway through KEGG orthologs, so not all of it need apply to this organism.
Class: Genetic Information Processing > Information processing in viruses

[Genes]
* STRMOE7_19780: peptidyl-prolyl cis-trans isomerase [K03767; EC 5.2.1.8]
